One subsystem of YL44 (AGStecher/OMM12-Resource), a genome-scale metabolic model of Akkermansia muciniphila: 7 reactions and 4 genes.

reaction | equation | compartment | EC | gene rule | PMID
glycolaldehyde:NAD+ oxidoreductase | H2O + NAD + Glycolaldehyde <-> 2 H+ + NADH + Glycolate | cytosol | 1.2.1.21 | - | -
D-arabinose aldose-ketose-isomerase | D-Arabinose <-> D-Ribulose | cytosol | 5.3.1.3 | QQR33922_1 | -
L-fucose aldose-ketose-isomerase | L-Fucose <-> L-Fuculose | cytosol | 5.3.1.3 | QQR33922_1 | -
ATP:L-fuculose 1-phosphotransferase | ATP + L-Fuculose -> H+ + ADP + L-Fuculose1-phosphate | cytosol | 2.7.1.51 | QQR33920_1 | -
L-Fuculose-1-phosphate lactaldehyde-lyase | L-Fuculose1-phosphate <-> Glycerone-phosphate + L-Lactaldehyde | cytosol | 4.1.2.17 | QQR32378_1 or QQR33923_1 | -
(S)-lactaldehyde:NAD+ oxidoreductase | H2O + NAD + L-Lactaldehyde -> 2 H+ + NADH + L-Lactate | cytosol | 1.2.1.21 | - | -
D-arabinose aldose-ketose-isomerase | D-Arabinose <-> alpha-D-Ribulose | cytosol | 5.3.1.3 | QQR33922_1 | -

Subsystem: D-arabinose degradation I